# Sulfur metabolism - Diaphorobacter sp. LI3
KEGG pathway dil00920
Organism: Diaphorobacter sp. LI3
Genes are placed on KEGG's reference pathway by orthology. The organism may not use every step.
Only part of this genome's gene assignments is listed here.
Class: Metabolism > Energy metabolism

[Reactions]
- Sulfate <=> Adenylyl sulfate. ATP + Sulfate <=> Diphosphate + Adenylyl sulfate (R00529, EC 2.7.7.4). Catalysed by sulfate adenylyltransferase subunit 2: cysD (MRB47_13180).
